394935.39 (emmamglass/ProbioticsAndWomensHealth): Glutathione metabolism
Organism: Chromobacterium haemolyticum
12 reactions and 17 genes.
The model file names no subsystems; reactions are grouped by the subsystem or pathway that their identifiers have in BiGG, VMH, KEGG or MetaCyc, so a group may be only a fragment of its pathway.
Identifiers like chae:CH06BL_23200 are KEGG genes, often of other species, which seem to stand in for this genome's matching genes.

1. (5-Glutamyl)-peptide:amino-acid 5-glutamyltransferase (rxn11997_c), EC 2.3.2.2
   R-S-Glutathione + H2O ⇌ R-S-Cysteinylglycine + L-Glutamate  (cytosol)
   Genes: chae:CH06BL_23200

2. Glutathione Gamma-Glutamylaminopeptidase (rxn33431_c), EC 2.3.2.2, 3.4.19.13
   H2O + GSH ⇌ L-Glutamate + Cys-Gly  (cytosol)
   Genes: chae:CH06BL_23200

3. Gamma-Glutamylcysteine Synthetase (rxn27893_c), EC 6.3.2.2
   ATP + L-Glutamate + L-Cysteine → ADP + Phosphate + H+ + gamma-Glutamylcysteine  (cytosol)
   Genes: crz:D1345_10775 or crz:D1345_01515

4. Glutathione Synthase (rxn27892_c), EC 6.3.2.3
   gamma-Glutamylcysteine + ATP + Glycine → ADP + Phosphate + GSH + H+  (cytosol)
   Genes: dwd:DSCW_37790 or chae:CH06BL_02970

5. GLUTATHIONE PEROXIDASE 6 (rxn33349_c), EC 1.11.1.9
   H2O2 + 2 GSH → 2 H2O + Oxidized glutathione  (cytosol)
   Genes: chae:CH06BL_34400 or crz:D1345_17565 or crz:D1345_18850

6. Glutathione:L-Amino-Acid 5-Glutamyltransferase (rxn05952_c), EC 2.3.2.2
   L-Amino acid + GSH ⇌ (5-L-Glutamyl)-L-amino acid + Cys-Gly  (cytosol)
   Genes: chae:CH06BL_23200

7. L-cysteinylglycine dipeptidase (rxn32991_c), EC 3.4.11.1, 3.4.11.2, 3.4.11.23
   H2O + Cys-Gly ⇌ Glycine + L-Cysteine  (cytosol)
   Genes: chae:CH06BL_17590 or chae:CH06BL_24160 or tid:Thein_1728 or nii:Nit79A3_1360 or chae:CH06BL_07670

8. Cytosol Aminopeptidase (rxn31689_c), EC 3.4.11.1, 3.4.11.2, 3.4.11.23
   H2O + R-S-Cysteinylglycine ⇌ R-S-Alanine + Glycine  (cytosol)
   Genes: chae:CH06BL_17590 or chae:CH06BL_24160 or tid:Thein_1728 or nii:Nit79A3_1360 or chae:CH06BL_07670

9. gamma-L-Glutamyl-L-cysteinyl-glycine:spermidine ligase (ADP-forming) (rxn01403_c), EC 6.3.1.8, 6.3.1.9
   ATP + GSH + Spermidine → Glutathionylspermidine + ADP + Phosphate + H+  (cytosol)
   Genes: saga:M5M_11030

10. gamma-L-Glutamyl-L-cysteinyl-glycine:spermidine amidase (rxn01404_c), EC 3.5.1.-, 3.5.1.78
   H2O + Glutathionylspermidine ⇌ GSH + Spermidine  (cytosol)
   Genes: saga:M5M_11030

11. Isocitrate Dehydrogenase (Nadp+) (rxn33806_c), EC 1.1.1.42
   NADP + Isocitrate → NADPH + CO2 + 2-Oxoglutarate  (cytosol)
   Genes: chae:CH06BL_36110 or chae:CH06BL_36120

12. S-adenosylmethioninamine:cadaverine 3-aminopropyltransferase (rxn12049_c), EC 2.5.1.16
   Cadaverine + S-Adenosylmethioninamine ⇌ Aminopropylcadaverine + H+ + 5-Methylthioadenosine  (cytosol)
   Genes: crz:D1345_02455